PS_DRAM_gapfilled_D-Glucose (NJPBioInfoProjects/bf768_final_project_psimiae_database): Exchange and demand reactions
Organism: an organism or community that the file does not name
76 reactions.

Boundary reactions, extracellular space, both ways: CO2; L-Threonine; Glycine; Arsenite; Pyridoxal; L-Cysteine; L-Aspartate; Glycolate; Zn2+; Uracil; D-Alanine; Phosphate; Na+; Cytosine; ocdca; H+; Glycerol; D-Ribose; L-Lysine; O2; L-Asparagine; L-Valine; Mn2+; PAN; Arsenate; S-Adenosyl-L-methionine; NH3; Sulfate; L-Proline; BIOT; Riboflavin; L-Histidine; Methanol; Acetoacetate; Co2+; L-Tryptophan; L-Phenylalanine; Cu2+; Mg; Myristic acid; Ca2+; K+; Butyrate; Formate; Enterobactin; Spermidine; L-Leucine; Cbl; Niacin; L-Methionine; Heme; ABEE; Fe-enterochlin; H2O; fe3; Cl-; L-Glutamate; Thiamin; D-Serine; L-Alanine; Nitrite; L-Tyrosine; L-Arginine; PPi; L-Glutamine; D-Glucose; L-Serine; Folate; Acetate; Putrescine; L-Isoleucine; Palmitate; Aminoethanol.

Boundary reactions, cytosol, leaves the system: S-Adenosyl-4-methylthio-2-oxobutanoate; Biomass; glycogen(n-1).